UTI89 (AuReMe/MeneVal): muropeptide degradation
Organism: an organism or community that the file does not name
3 reactions and 3 genes.

reaction | equation | compartment | EC | gene rule | PMID
muramoyltetrapeptide carboxypeptidase | L-alanyl-γ-D-glutamyl-meso-2,6-diaminopimeloyl-D-alanine + H2O → D-alanine + L-alanyl-γ-D-glutamyl-meso-diaminopimelate | cytosol | - | UTI89_C1378 | -
L-alanyl-gamma-glutamate epimerase | L-alanyl-D-glutamate ⇌ L-alanyl-L-glutamate | cytosol | - | UTI89_C1596 | -
L-alanyl-gamma-L-glutamate peptidase | L-alanyl-L-glutamate + H2O → L-alanine + L-glutamate | cytosol | - | UTI89_C0277 | -

Genes: UTI89_C1378, UTI89_C1596, UTI89_C0277